One subsystem of AGORA2 Acinetobacter haemolyticus CIP 64 3, a genome-scale metabolic model of Acinetobacter haemolyticus CIP 64 3, version 2.01: 4 reactions and 6 genes.

1. Protein arginine iminohydrolase
   L-Arginyl-Protein + Water + proton ⇌ Ammonium + Protein L-citrulline  (cytosol)
   Genes: F927_RS06015

2. NADPH protein-disulfide oxidoreductase
   Nicotinamide adenine dinucleotide phosphate + Protein dithiol ⇌ proton + Nicotinamide adenine dinucleotide phosphate - reduced + Protein disulfide  (cytosol)
   Genes: F927_RS16075 or F927_RS05780

3. triphosphoribosyl-dephospho-CoA synthase
   ATP + Dephospho-CoA + proton ⇌ Adenine + 2-(5-triphosphoribosyl)-3-dephospho-CoA  (cytosol)
   Genes: WP_005081344.1 or F927_RS03020

4. Peptide-methionine thioredoxin-disulfide S-oxidoreductase
   Water + Peptide-L-methionine + Oxidized thioredoxin ⇌ Peptide-L-methionine (R)-S-oxide + Reduced thioredoxin  (cytosol)
   Genes: F927_RS02645

Genes: F927_RS06015, F927_RS16075, F927_RS05780, WP_005081344.1, F927_RS03020, F927_RS02645

Subsystem: Others